One subsystem of AGORA2 Klebsiella pneumoniae subsp pneumoniae ST258 K28BO, a genome-scale metabolic model of Klebsiella pneumoniae subsp pneumoniae ST258 K28BO, version 2.01: 38 reactions and 102 genes.
Reactions are grouped by the subsystem they have in other AGORA2 strains.

1. 6-phospho-beta-glucosidase, EC 3.2.1.86
   H2O + Salicin 6-phosphate → 2-(Hydroxymethyl)phenol + D-Glucose 6-phosphate  (cytoplasm)
   Genes: BN427_RS25025 or BN427_RS15940 or WP_002901977.1 or WP_002914881.1 or WP_002914970.1 or BN427_RS05895 or WP_002916322.1 or BN427_RS11305 or BN427_RS07480 or BN427_RS20385 or WP_032459213.1 or WP_002913829.1 or WP_002886908.1 or WP_002895865.1 or WP_004148093.1 or BN427_RS27585

2. alpha-D-Glucose 6-phosphate ketol-isomerase, EC 5.3.1.9
   D-Glucose 6-phosphate ⇌ beta-D-glucose 6-phosphate  (cytoplasm)
   Genes: BN427_RS22105 or WP_002884631.1

3. beta-D-Glucose 6-phosphate ketol-isomerase, EC 5.3.1.9
   beta-D-glucose 6-phosphate ⇌ D-Fructose 6-phosphate  (cytoplasm)
   Genes: WP_002884631.1 or BN427_RS22105

4. Phosphofructokinase, EC 2.7.1.11
   ATP + D-Fructose 6-phosphate → ADP + D-Fructose 1,6-bisphosphate + H+  (cytoplasm)
   Genes: BN427_RS10305 or BN427_RS07220 or BN427_RS07070

5. Fructose-Bisphosphate Aldolase, EC 4.1.2.13
   D-Fructose 1,6-bisphosphate ⇌ Dihydroxyacetone phosphate + Glyceraldehyde 3-phosphate  (cytoplasm)
   Genes: BN427_RS20285 or BN427_RS17895 or BN427_RS12765

6. Triose-Phosphate Isomerase, EC 5.3.1.1
   Dihydroxyacetone phosphate ⇌ Glyceraldehyde 3-phosphate  (cytoplasm)
   Genes: BN427_RS21780 or BN427_RS04970 or WP_002914818.1

7. Glyceraldehyde-3-Phosphate Dehydrogenase, EC 1.2.1.12, 1.2.1.59
   Glyceraldehyde 3-phosphate + NAD+ + phosphate ⇌ 3-Phospho-D-glyceroyl phosphate + H+ + NADH  (cytoplasm)
   Genes: BN427_RS16245 or BN427_RS18965 or BN427_RS25230

8. Acylphosphatase, EC 3.6.1.7
   3-Phospho-D-glyceroyl phosphate + H2O → 3-Phospho-D-glycerate + H+ + phosphate  (cytoplasm)
   Genes: BN427_RS14015

9. Phosphoglycerate Kinase, EC 2.7.2.3
   3-Phospho-D-glycerate + ATP ⇌ 3-Phospho-D-glyceroyl phosphate + ADP  (cytoplasm)
   Genes: WP_002916508.1 or BN427_RS20280

10. D-Glyceraldehyde-3-phosphate:NADP+ oxidoreductase(phosphorylating), EC 1.2.1.13, 1.2.1.59
   Glyceraldehyde 3-phosphate + NADP+ + phosphate ⇌ 3-Phospho-D-glyceroyl phosphate + H+ + NADPH  (cytoplasm)
   Genes: BN427_RS14435 or BN427_RS08905

11. Phosphoglycerate Mutase, EC 5.4.2.1, 5.4.2.11, 5.4.2.12
   D-Glycerate 2-phosphate ⇌ 3-Phospho-D-glycerate  (cytoplasm)
   Genes: BN427_RS27915 or BN427_RS05090 or BN427_RS09730 or WP_004152046.1 or BN427_RS15435

12. Fructose-Bisphosphatase, EC 3.1.3.11
   D-Fructose 1,6-bisphosphate + H2O → D-Fructose 6-phosphate + phosphate  (cytoplasm)
   Genes: BN427_RS04990 or BN427_RS25140 or BN427_RS04815

13. Glucose-6-Phosphate Isomerase, EC 5.3.1.9
   D-Glucose 6-phosphate ⇌ D-Fructose 6-phosphate  (cytoplasm)
   Genes: BN427_RS22105 or WP_002884631.1

14. Phosphoglucomutase, EC 5.4.2.2, 5.4.2.5, 5.4.2.8
   D-Glucose 1-phosphate ⇌ D-Glucose 6-phosphate  (cytoplasm)
   Genes: BN427_RS21250

15. Salicin 6 phosphate glucohydrolase, EC 3.2.1.86
   H2O + Salicin 6-phosphate → 2-(Hydroxymethyl)phenol + beta-D-glucose 6-phosphate  (cytoplasm)
   Genes: BN427_RS23015 or BN427_RS27585 or WP_002895865.1 or WP_004148093.1 or WP_002886908.1 or WP_002913829.1 or WP_032459213.1 or BN427_RS20385 or BN427_RS07480 or BN427_RS11305 or WP_002916322.1 or BN427_RS05895 or WP_002914970.1 or WP_002914881.1 or WP_002901977.1 or BN427_RS15940 or BN427_RS25025 or BN427_RS11305 or BN427_RS07480 or BN427_RS20385 or WP_032459213.1 or WP_002913829.1 or WP_002886908.1 or BN427_RS27585 or WP_002895865.1 or WP_004148093.1 or BN427_RS25025 or WP_002901977.1 or BN427_RS15940 or WP_002914881.1 or BN427_RS05895 or WP_002914970.1 or WP_002916322.1

16. Arbutin 6-phosphate glucohydrolase, EC 3.2.1.86
   Arbutin 6-phosphate + H2O → D-Glucose 6-phosphate + Hydroquinone  (cytoplasm)
   Genes: WP_032459213.1 or WP_002913829.1 or BN427_RS11305 or BN427_RS20385 or BN427_RS07480 or BN427_RS27585 or WP_002895865.1 or WP_004148093.1 or WP_002886908.1 or BN427_RS25025 or WP_002901977.1 or BN427_RS15940 or WP_002916322.1 or WP_002914881.1 or BN427_RS05895 or WP_002914970.1

17. Arbutin 6-phosphate glucohydrolase, EC 3.2.1.86
   Arbutin 6-phosphate + H2O → beta-D-glucose 6-phosphate + Hydroquinone  (cytoplasm)
   Genes: BN427_RS23015 or BN427_RS27585 or WP_004148093.1 or WP_002895865.1 or WP_002886908.1 or WP_002913829.1 or WP_032459213.1 or BN427_RS07480 or BN427_RS20385 or BN427_RS11305 or WP_002916322.1 or BN427_RS05895 or WP_002914970.1 or WP_002914881.1 or WP_002901977.1 or BN427_RS15940 or BN427_RS25025 or BN427_RS27585 or WP_004148093.1 or WP_002895865.1 or WP_002886908.1 or WP_032459213.1 or WP_002913829.1 or BN427_RS11305 or BN427_RS20385 or BN427_RS07480 or WP_002916322.1 or WP_002914881.1 or BN427_RS05895 or WP_002914970.1 or BN427_RS25025 or WP_002901977.1 or BN427_RS15940

18. alcohol dehydrogenase (ethanol), EC 1.1.1.1, 1.1.1.71
   Ethanol + NAD+ ⇌ Acetaldehyde + H+ + NADH  (cytoplasm)
   Genes: BN427_RS00145 or WP_032459268.1 or WP_002904422.1 or BN427_RS10405 or WP_004151164.1 or WP_002901258.1 or BN427_RS04880 or BN427_RS10225 or WP_002901714.1 or WP_002886990.1 or BN427_RS18325 or BN427_RS27165 or BN427_RS10405 or WP_002904422.1 or WP_032459268.1 or BN427_RS00145 or WP_004151164.1 or BN427_RS04880 or BN427_RS10225 or WP_002901258.1 or BN427_RS18325 or BN427_RS27165 or WP_002901714.1 or WP_002886990.1

19. Aldehyde Dehydrogenase (Acetaldehyde, NAD), EC 1.2.1.3, 1.2.1.5
   Acetaldehyde + H2O + NAD+ → Acetate + 2 H+ + NADH  (cytoplasm)
   Genes: WP_004151568.1 or BN427_RS19415 or WP_004152003.1 or BN427_RS20250 or BN427_RS19220 or WP_004151779.1 or WP_004151810.1 or WP_004151035.1 or WP_002915818.1 or WP_002901243.1

20. Acetyl Coenzyme A Synthetase, EC 6.2.1.1
   Acetate + ATP + CoA → Acetyl-CoA + AMP + Diphosphate  (cytoplasm)
   Genes: BN427_RS09285 or WP_002885145.1

21. pyruvate dehydrogenase (dihydrolipoamide) reversible, EC 2.3.1.12
   S-Acetyldihydrolipoamide + CoA ⇌ Acetyl-CoA + dihydrolipoamide  (cytoplasm)
   Genes: BN427_RS01065 or BN427_RS06165

22. pyruvate dehydrogenase (dihydrolipoamide dehydrogenase), EC 1.8.1.4
   dihydrolipoamide + NAD+ → H+ + lipoamide + NADH  (cytoplasm)
   Genes: BN427_RS06170

23. Thiamin diphosphate carboxylase
   Acetaldehyde + Thiamine diphosphate ⇌ Hydroxy ethyl Thiamin diphosphate  (cytoplasm)
   Genes: BN427_RS11675 or BN427_RS11675

24. aldehyde dehydrogenase D glyceraldehyde NAD
   D-Glyceraldehyde + H2O + NAD+ → D-glycerate + 2 H+ + NADH  (cytoplasm)
   Genes: WP_002901243.1 or WP_002915818.1 or WP_004152003.1 or BN427_RS19415 or WP_004151568.1 or WP_004151035.1 or WP_004151779.1 or WP_004151810.1 or BN427_RS19220 or BN427_RS20250

25. 6-phospho-beta-glucosidase, EC 3.2.1.86
   6-Phospho-beta-D-glucosyl-(1,4)-D-glucose + H2O → D-Glucose 6-phosphate + D-glucose  (cytoplasm)
   Genes: BN427_RS05895 or WP_002914970.1 or WP_002914881.1 or WP_002916322.1 or WP_002901977.1 or BN427_RS15940 or BN427_RS25025 or WP_002886908.1 or BN427_RS27585 or WP_004148093.1 or WP_002895865.1 or BN427_RS20385 or BN427_RS07480 or BN427_RS11305 or WP_002913829.1 or WP_032459213.1 or WP_002916322.1 or WP_002914881.1 or WP_002914970.1 or BN427_RS05895 or BN427_RS25025 or WP_002901977.1 or BN427_RS15940 or WP_002895865.1 or WP_004148093.1 or BN427_RS27585 or WP_002886908.1 or WP_032459213.1 or WP_002913829.1 or BN427_RS11305 or BN427_RS20385 or BN427_RS07480

26. aldose 1-epimerase (glucose), reversible, EC 5.1.3.3
   beta D-glucose ⇌ D-glucose  (cytoplasm)
   Genes: WP_002914015.1 or BN427_RS17375

27. Hexokinase (D-Glucose:ATP), EC 2.7.1.1, 2.7.1.2
   ATP + D-glucose → ADP + D-Glucose 6-phosphate + H+  (cytoplasm)
   Genes: BN427_RS11685 or WP_002913377.1 or BN427_RS07190

28. Enolase, EC 4.2.1.11
   D-Glycerate 2-phosphate ⇌ H2O + Phosphoenolpyruvate  (cytoplasm)
   Genes: BN427_RS22670 or WP_002915213.1 or WP_004151109.1 or BN427_RS12075

29. Pyruvate Kinase, EC 2.7.1.40
   ADP + H+ + Phosphoenolpyruvate → ATP + Pyruvate  (cytoplasm)
   Genes: BN427_RS02460 or BN427_RS01990 or WP_002908859.1 or WP_002911440.1

30. L-Lactate Dehydrogenase, EC 1.1.1.27
   L-lactate + NAD+ ⇌ H+ + NADH + Pyruvate  (cytoplasm)
   Genes: WP_002904491.1 or BN427_RS18305 or BN427_RS01930 or BN427_RS18305 or WP_002904491.1 or BN427_RS01930

31. phosphoenolpyruvate synthase, EC 2.7.9.2
   ATP + H2O + Pyruvate → AMP + 2 H+ + Phosphoenolpyruvate + phosphate  (cytoplasm)
   Genes: WP_002909055.1 or BN427_RS21640

32. fructose-1-phosphate kinase, EC 2.7.1.56
   ATP + D-Fructose 1-phosphate → ADP + D-Fructose 1,6-bisphosphate + H+  (cytoplasm)
   Genes: (unknown gene and (BN427_RS12360 or WP_002912941.1 or WP_002917970.1)) or BN427_RS17385 or WP_002895144.1

33. Glucose-1-phosphatase, irreversible
   D-Glucose 1-phosphate + H2O → D-glucose + phosphate  (cytoplasm)
   Genes: BN427_RS13895

34. glucose-1-phosphate adenylyltransferase, EC 2.7.7.27
   ATP + D-Glucose 1-phosphate + H+ → ADP alpha-D-glucoside(2-) + Diphosphate  (cytoplasm)
   Genes: (BN427_RS23410 or WP_002920566.1) and unknown gene

35. ATPD-glucose 6-phosphotransferase, EC 2.7.1.1
   ATP + beta D-glucose → ADP + beta-D-glucose 6-phosphate + H+  (cytoplasm)
   Genes: BN427_RS11685 or WP_002913377.1 or BN427_RS07190

36. 3-Phospho-D-erythronate hydro-lyase
   3-Phospho-D-erythronate ⇌ H2O + Phosphoenol-4-deoxy-3-tetrulosonate  (cytoplasm)
   Genes: WP_004151109.1 or BN427_RS12075

37. Phosphoenolpyruvate Carboxykinase (GTP), EC 4.1.1.32
   GTP + Oxaloacetate → CO2 + GDP + Phosphoenolpyruvate  (cytoplasm)
   Genes: BN427_RS15310 or WP_002922591.1

38. Phosphofructokinase, EC 2.7.1.11
   ATP + D-Tagatose 6-phosphate → ADP + H+ + D-Tagatose 1,6-biphosphate  (cytoplasm)
   Genes: ((BN427_RS12360 or WP_002917970.1 or WP_002912941.1) and unknown gene) or BN427_RS07070 or BN427_RS07220 or WP_002910406.1 or BN427_RS17385 or WP_002895144.1

Genes: BN427_RS25025, BN427_RS15940, WP_002901977.1, WP_002914881.1, WP_002914970.1, BN427_RS05895, WP_002916322.1, BN427_RS11305, BN427_RS07480, BN427_RS20385, WP_032459213.1, WP_002913829.1, WP_002886908.1, WP_002895865.1, WP_004148093.1, BN427_RS27585, BN427_RS23015, BN427_RS09285, WP_002885145.1, BN427_RS14015, BN427_RS00145, WP_032459268.1, WP_002904422.1, BN427_RS10405, WP_004151164.1, WP_002901258.1, BN427_RS04880, BN427_RS10225, WP_002901714.1, WP_002886990.1, BN427_RS18325, BN427_RS27165, WP_004151568.1, BN427_RS19415, WP_004152003.1, BN427_RS20250, BN427_RS19220, WP_004151779.1, WP_004151810.1, WP_004151035.1, WP_002915818.1, WP_002901243.1, BN427_RS22670, WP_002915213.1, WP_004151109.1, BN427_RS12075, BN427_RS20285, BN427_RS17895, BN427_RS12765, BN427_RS04990, BN427_RS25140, BN427_RS04815, BN427_RS12360, WP_002912941.1, WP_002917970.1, BN427_RS17385, WP_002895144.1, BN427_RS13895, BN427_RS22105, WP_002884631.1, WP_002914015.1, BN427_RS17375, BN427_RS16245, BN427_RS18965, BN427_RS25230, BN427_RS14435, BN427_RS08905, BN427_RS23410, WP_002920566.1, BN427_RS11685, WP_002913377.1, BN427_RS07190, WP_002904491.1, BN427_RS18305, BN427_RS01930, BN427_RS01065, BN427_RS06165, BN427_RS06170, BN427_RS15310, WP_002922591.1, BN427_RS10305, BN427_RS07220, BN427_RS07070, WP_002910406.1, WP_002916508.1, BN427_RS20280, BN427_RS27915, BN427_RS05090, BN427_RS09730, WP_004152046.1, BN427_RS15435, BN427_RS21250, WP_002909055.1, BN427_RS21640, BN427_RS02460, BN427_RS01990, WP_002908859.1, WP_002911440.1, BN427_RS11675, BN427_RS21780, BN427_RS04970, WP_002914818.1

Subsystem: Glycolysis/gluconeogenesis